Cardiolipin Biosynthesis CL(i-12:0/i-18:0/a-15:0/i-12:0) (SMP0053043, PW053951)

Organism: Homo sapiens
Category: Disease

Description
Cardiolipin (CL) is an important component of the inner mitochondrial membrane where it constitutes about 20% of the total lipid composition. It is essential for the optimal function of numerous enzymes that are involved in mitochondrial energy metabolism. (Wikipedia) Cardiolipin biosynthesis occurs mainly in the mitochondria, but there also exists an alternative synthesis route for CDP-diacylglycerol that takes place in the endoplasmic reticulum. This second route may supplement this pathway. All membrane-localized enzymes are coloured dark green in the image. First, dihydroxyacetone phosphate (or glycerone phosphate) from glycolysis is used by the cytosolic enzyme glycerol-3-phosphate dehydrogenase [NAD(+)] to synthesize sn-glycerol 3-phosphate. Second, the mitochondrial outer membrane enzyme glycerol-3-phosphate acyltransferase esterifies an acyl-group to the sn-1 position of sn-glycerol 3-phosphate to form 1-acyl-sn-glycerol 3-phosphate (lysophosphatidic acid or LPA). Third, the enzyme 1-acyl-sn-glycerol-3-phosphate acyltransferase converts LPA into phosphatidic acid (PA or 1,2-diacyl-sn-glycerol 3-phosphate) by esterifying an acyl-group to the sn-2 position of the glycerol backbone. PA is then transferred to the inner mitochondrial membrane to continue cardiolipin synthesis. Fourth, magnesium-dependent phosphatidate cytidylyltransferase catalyzes the conversion of PA into CDP-diacylglycerol. Fifth, CDP-diacylglycerol--glycerol-3-phosphate 3-phosphatidyltransferase synthesizes phosphatidylglycerophosphate (PGP). Sixth, phosphatidylglycerophosphatase and protein-tyrosine phosphatase dephosphorylates PGP to form phosphatidylglycerol (PG). Last, cardiolipin synthase catalyzes the synthesis of cardiolipin by transferring a phosphatidyl group from a second CDP-diacylglycerol to PG. It requires a divalent metal cation cofactor. Newly synthesized cardiolipins undergo remodeling, a process carried out by the enzyme tafazzin. A mutated tafazzin gene disrupts this post-synthetic remodeling and causes Barth syndrome (BTHS), an X-linked human disease (PMID: 16973164). BTHS patients seem to lack acyl specificity and consequently, many potential cardiolipin species can exist (PMID: 16226238).

Steps
1. NADH + Dihydroxyacetone phosphate + Hydrogen Ion => NAD + Glycerol 3-phosphate; catalysed by Glycerol-3-phosphate dehydrogenase [NAD(+)], cytoplasmic (GPD1)
2. Isododecanoyl-CoA + Glycerol 3-phosphate => Coenzyme A + LPA(i-12:0/0:0); catalysed by Glycerol-3-phosphate acyltransferase 1, mitochondrial (GPAM)
3. LPA(i-12:0/0:0) + Isooctadecanoyl-CoA => Coenzyme A + PA(i-12:0/i-18:0); catalysed by 1-acyl-sn-glycerol-3-phosphate acyltransferase epsilon (AGPAT5)
4. Cytidine triphosphate + PA(i-12:0/i-18:0) => CDP-DG(i-12:0/i-18:0) + Pyrophosphate; catalysed by Phosphatidate cytidylyltransferase 2 (CDS2); EC 2.7.7.41
5. CDP-DG(i-12:0/i-18:0) + Glycerol 3-phosphate => Cytidine monophosphate + PGP(i-12:0/i-18:0); catalysed by CDP-diacylglycerol--glycerol-3-phosphate 3-phosphatidyltransferase, mitochondrial (PGS1); EC 2.7.8.5
6. Water + PGP(i-12:0/i-18:0) => PG(i-12:0/i-18:0) + Phosphate; catalysed by Phosphatidylglycerophosphatase and protein-tyrosine phosphatase 1 (PTPMT1)
7. CDP-DG(a-15:0/i-12:0) + PG(i-12:0/i-18:0) => Cytidine monophosphate + CL(i-12:0/i-18:0/a-15:0/i-12:0); catalysed by Cardiolipin synthase (CRLS1)

Linked pathways
Glycolysis via Dihydroxyacetone phosphate

Proteins
Phosphatidate cytidylyltransferase 2 (CDS2, O95674); Cardiolipin synthase (CRLS1, Q9UJA2); CDP-diacylglycerol--glycerol-3-phosphate 3-phosphatidyltransferase, mitochondrial (PGS1, Q32NB8); Glycerol-3-phosphate acyltransferase 1, mitochondrial (GPAM, Q9HCL2); Glycerol-3-phosphate dehydrogenase [NAD(+)], cytoplasmic (GPD1, P21695); Phosphatidylglycerophosphatase and protein-tyrosine phosphatase 1 (PTPMT1, Q8WUK0); 1-acyl-sn-glycerol-3-phosphate acyltransferase epsilon (AGPAT5, Q9NUQ2)

Metabolites
CDP-DG(a-15:0/i-12:0); CDP-DG(i-12:0/i-18:0); CL(i-12:0/i-18:0/a-15:0/i-12:0); Coenzyme A; Cytidine monophosphate; Cytidine triphosphate; Dihydroxyacetone phosphate; Glycerol 3-phosphate; Hydrogen Ion; Isododecanoyl-CoA; Isooctadecanoyl-CoA; LPA(i-12:0/0:0); NAD; NADH; PA(i-12:0/i-18:0); PG(i-12:0/i-18:0); PGP(i-12:0/i-18:0); Phosphate; Pyrophosphate; Water

References
PMID 16678169, PMID 21173190, PMID 22409430, PMID 18238778, PMID 16460752, PMID 24549054, PMID 7772607, PMID 14702039, PMID 17974005